# Glyoxylate and dicarboxylate metabolism - Dokdonia sp. Dokd-P16
KEGG pathway dod00630
Organism: Dokdonia sp. Dokd-P16 (Prokaryotes > Bacteria > Bacteroidota > Dokdonia)
Derived from the reference map by orthology, which does not show that the pathway is active here.
Class: Metabolism > Carbohydrate metabolism

## Glyoxylate cycle (module M00012, complete in this genome)
Step 1: Acetyl-CoA + Oxaloacetate <=> Citrate. Citrate + CoA <=> Acetyl-CoA + H2O + Oxaloacetate (R00351, EC 2.3.3.1). Catalysed by citrate synthase: gltA (DCS32_02530).
Step 2: Citrate <=> cis-Aconitate. Citrate <=> cis-Aconitate + H2O (R01325, EC 4.2.1.3). Catalysed by aconitate hydratase: DCS32_15160.
Step 3: cis-Aconitate <=> Isocitrate. Isocitrate <=> cis-Aconitate + H2O (R01900, EC 4.2.1.3). Catalysed by aconitate hydratase: DCS32_15160.
Step 4: Isocitrate => Glyoxylate. Isocitrate <=> Succinate + Glyoxylate (R00479, EC 4.1.3.1). Catalysed by isocitrate/methylisocitrate lyase: DCS32_09615.
Step 5: Acetyl-CoA + Glyoxylate <=> (S)-Malate. (S)-Malate + CoA <=> Acetyl-CoA + H2O + Glyoxylate (R00472, EC 2.3.3.9). Catalysed by malate synthase: DCS32_09610.
Step 6: (S)-Malate <=> Oxaloacetate. (S)-Malate + NAD+ <=> Oxaloacetate + NADH + H+ (R00342, EC 1.1.1.37). Catalysed by malate dehydrogenase: mdh (DCS32_02205).

## Propanoyl-CoA metabolism, propanoyl-CoA => succinyl-CoA (module M00741, partly present)
Step 1: Propanoyl-CoA => (S)-Methylmalonyl-CoA. ATP + Propanoyl-CoA + HCO3- <=> ADP + Orthophosphate + (S)-Methylmalonyl-CoA (R01859, EC 6.4.1.3). Catalysed by propionyl-CoA carboxylase beta subunit: DCS32_07475.
Step 2: (S)-Methylmalonyl-CoA => (R)-Methylmalonyl-CoA. (R)-Methylmalonyl-CoA <=> (S)-Methylmalonyl-CoA (R02765, EC 5.1.99.1). Catalysed by methylmalonyl-CoA/ethylmalonyl-CoA epimerase: mce (DCS32_08700).
Step 3: (R)-Methylmalonyl-CoA <=> Succinyl-CoA (R00833, EC 5.4.99.2). Catalysed by methylmalonyl-CoA mutase: DCS32_07690, DCS32_07700.

## Further reactions
Acetyl-CoA => Acetoacetyl-CoA. 2 Acetyl-CoA <=> CoA + Acetoacetyl-CoA (R00238, EC 2.3.1.9). Catalysed by acetyl-CoA C-acetyltransferase: DCS32_13600.
(2S)-Ethylmalonyl-CoA <=> (2R)-Ethylmalonyl-CoA (R09979, EC 5.1.99.1). Catalysed by methylmalonyl-CoA/ethylmalonyl-CoA epimerase: mce.
Glyoxylate + L-Glutamate => 2-Oxoglutarate + Glycine. Glycine + 2-Oxoglutarate <=> Glyoxylate + L-Glutamate (R00372, EC 2.6.1.44). Catalysed by alanine-glyoxylate transaminase / serine-glyoxylate transaminase / serine-pyruvate transaminase: DCS32_09620.
Glyoxylate => Glycine. L-Alanine + Glyoxylate <=> Pyruvate + Glycine (R00369, EC 2.6.1.44). Catalysed by alanine-glyoxylate transaminase / serine-glyoxylate transaminase / serine-pyruvate transaminase: DCS32_09620.
Glycine => L-Serine. 5,10-Methylenetetrahydrofolate + Glycine + H2O <=> Tetrahydrofolate + L-Serine (R00945, EC 2.1.2.1). Catalysed by glycine hydroxymethyltransferase: glyA (DCS32_15205).
L-Serine + Glyoxylate <=> Hydroxypyruvate + Glycine (R00588, EC 2.6.1.45). Catalysed by alanine-glyoxylate transaminase / serine-glyoxylate transaminase / serine-pyruvate transaminase: DCS32_09620.
Glycine => Ammonia. Glycine + Tetrahydrofolate + NAD+ <=> 5,10-Methylenetetrahydrofolate + Ammonia + CO2 + NADH + H+ (R01221, EC 1.4.1.27). Catalysed by glycine cleavage system P protein (glycine dehydrogenase): gcvP (DCS32_09260); dihydrolipoyl dehydrogenase: lpdA (DCS32_10765), lpdA (DCS32_12455); glycine cleavage system T protein (aminomethyltransferase): gcvT (DCS32_00290); glycine cleavage system H protein: gcvH (DCS32_04075).
L-Glutamate => L-Glutamine. ATP + L-Glutamate + Ammonia <=> ADP + Orthophosphate + L-Glutamine (R00253, EC 6.3.1.2). Catalysed by glutamine synthetase: DCS32_11495, DCS32_11500.
Acetate => Acetyl-CoA. ATP + Acetate + CoA <=> AMP + Diphosphate + Acetyl-CoA (R00235, EC 6.2.1.1). Catalysed by acetyl-CoA synthetase: acs (DCS32_07495), acs (DCS32_07510).
4-Hydroxy-2-oxoglutarate <=> Pyruvate + Glyoxylate (R00470, EC 4.1.3.42). Catalysed by 2-dehydro-3-deoxyphosphogluconate aldolase / (4S)-4-hydroxy-2-oxoglutarate aldolase: DCS32_10620.
N-Formylderivatives => Formate. 10-Formyltetrahydrofolate + H2O <=> Formate + Tetrahydrofolate (R00944, EC 3.5.1.10). Catalysed by formyltetrahydrofolate deformylase: purU (DCS32_11580).
N-Formylderivatives => Formate. L-Formylkynurenine + H2O <=> Formate + L-Kynurenine (R01959, EC 3.5.1.9). Catalysed by arylformamidase: DCS32_08935.

## Modules complete in this genome
Glyoxylate cycle (M00012)
Glycine cleavage system (M00621)
